Path2Models BMID000000141905: Amino sugar and nucleotide sugar metabolism
Organism: Halorhodospira halophila (strain DSM 244 / SL1)
25 reactions and 37 genes.
The model assigns no subsystems; reactions are grouped by the KEGG pathway of their KEGG reaction, so a group may be only a fragment of its pathway. Arrows are two-way because the pipeline did not curate directions.

- UDP-D-glucose(2-) <=> UDP-alpha-D-galactose in the intracellular. UDP-glucose 4-epimerase (EC 5.1.3.2), encoded by Hhal_0769 or Hhal_1537 or MetaCyc_GI3I_791_MONOMER or MetaCyc_GI3I_1577_MONOMER.
- UDP-alpha-D-galacturonate <=> UDP-alpha-D-glucuronate(3-) in the intracellular. UDP-glucuronate 4-epimerase (EC 5.1.3.6), encoded by Hhal_2179.
- H2O + UDP-D-glucose(2-) + 2 NAD(+) <=> 3 H(+) + 2 NADH(2-) + UDP-alpha-D-glucuronate(3-) in the intracellular. UDP-glucose:NAD+ 6-oxidoreductase (EC 1.1.1.22), encoded by Hhal_2178 or MetaCyc_GI3I_2230_MONOMER.
- H(+) + NADH(2-) + UDP-N-acetyl-3-O-(1-carboxylatovinyl)-alpha-D-glucosamine <=> UDP-N-acetyl-alpha-D-muramate + NAD(+) in the intracellular. UDP-N-acetylmuramate:NADP+ oxidoreductase (EC 1.1.1.158), encoded by Hhal_0761 or Hhal_2089.
- H(+) + NADH(2-) + CDP-4-dehydro-6-deoxy-D-glucose(2-) <=> CDP-4-dehydro-3,6-dideoxy-D-glucose(2-) + H2O + NAD(+) in the intracellular. CDP-4-dehydro-3,6-dideoxy-D-glucose:NAD+ 3-oxydoreductase (EC 1.17.1.1), encoded by Hhal_2281.
- H(+) + CDP-4-dehydro-6-deoxy-D-glucose(2-) + NADPH <=> CDP-4-dehydro-3,6-dideoxy-D-glucose(2-) + H2O + NADP(+) in the intracellular. CDP-4-dehydro-3,6-dideoxy-D-glucose:NADP+ 3-oxydoreductase (EC 1.17.1.1), encoded by Hhal_2281.
- H(+) + UDP-N-acetyl-3-O-(1-carboxylatovinyl)-alpha-D-glucosamine + NADPH <=> NADP(+) + UDP-N-acetyl-alpha-D-muramate in the intracellular. UDP-N-acetylmuramate:NADP+ oxidoreductase (EC 1.1.1.158), encoded by Hhal_0761 or Hhal_2089 or MetaCyc_GI3I_783_MONOMER or MetaCyc_GI3I_2139_MONOMER.
- UDP-N-acetyl-alpha-D-glucosamine(2-) + phosphoenolpyruvate <=> UDP-N-acetyl-3-O-(1-carboxylatovinyl)-alpha-D-glucosamine + phosphate in the intracellular. Phosphoenolpyruvate:UDP-N-acetyl-D-glucosamine 1-carboxyvinyl-transferase (EC 2.5.1.7), encoded by Hhal_0760 or Hhal_2114 or MetaCyc_GI3I_2165_MONOMER.
- N,N'-diacetylchitobiose + H2O <=> 2 N-acetyl-D-glucosamine in the intracellular. chitobiose N-acetylglucosaminohydrolase (EC 3.2.1.52), encoded by Hhal_1261 or MetaCyc_GI3I_1298_MONOMER.
- (R)-lactate + N-acetyl-D-glucosamine 6-phosphate <=> N-acetyl-beta-muramate 6-phosphate + H2O in the intracellular. N-acetylmuramate 6-phosphate hydro-lyase (N-acetyl-D-glucosamine 6-phosphate forming) (EC 4.2.1.126), no gene assigned.
- beta-D-fructofuranose 6-phosphate(2-) <=> alpha-D-glucose 6-phosphate(2-) in the intracellular. alpha-D-Glucose 6-phosphate ketol-isomerase (EC 5.3.1.9), encoded by Hhal_2177 or MetaCyc_GI3I_2229_MONOMER.
- alpha-D-glucose 6-phosphate(2-) <=> alpha-D-glucose 1-phosphate(2-) in the intracellular. alpha-D-Glucose 1-phosphate 1,6-phosphomutase (EC 5.4.2.10, 5.4.2.2, 5.4.2.5, 5.4.2.6, 5.4.2.8), encoded by Hhal_2297 or MetaCyc_GI3I_2350_MONOMER.
- H(+) + diphosphate(3-) + UDP-D-glucose(2-) <=> H(+) + UTP (3-) + alpha-D-glucose 1-phosphate(2-) in the intracellular. UTP:alpha-D-glucose-1-phosphate uridylyltransferase (EC 2.7.7.9), encoded by Hhal_2195 or MetaCyc_GI3I_2247_MONOMER.
- H(+) + ATP + alpha-D-glucose 1-phosphate(2-) <=> diphosphate(3-) + ADP-D-glucose in the intracellular. ATP:alpha-D-glucose-1-phosphate adenylyltransferase (EC 2.7.7.27), encoded by Hhal_1106 or Hhal_1864 or MetaCyc_GI3I_1141_MONOMER or MetaCyc_GI3I_1912_MONOMER.
- H(+) + GTP + alpha-D-mannose 1-phosphate(2-) <=> diphosphate(3-) + GDP-alpha-D-mannose in the intracellular. GTP:alpha-D-mannose-1-phosphate guanylyltransferase (EC 2.7.7.13), encoded by Hhal_1538 or MetaCyc_GI3I_1578_MONOMER.
- H(+) + GDP-alpha-D-mannose + phosphate <=> H(+) + GDP(2-) + alpha-D-mannose 1-phosphate(2-) in the intracellular. GDP:D-mannose-1-phosphate guanylyltransferase (EC 2.7.7.22), encoded by Hhal_1538 or MetaCyc_GI3I_1578_MONOMER.
- alpha-D-mannose 1-phosphate(2-) <=> D-mannopyranose 6-phosphate(2-) in the intracellular. D-mannose 6-phosphate 1,6-phosphomutase (EC 5.4.2.8), encoded by Hhal_2297 or MetaCyc_GI3I_2350_MONOMER.
- beta-D-fructofuranose 6-phosphate(2-) <=> D-mannopyranose 6-phosphate(2-) in the intracellular. D-mannose-6-phosphate aldose-ketose-isomerase (EC 5.3.1.8), encoded by Hhal_1538 or MetaCyc_GI3I_1578_MONOMER.
- H(+) + diphosphate(3-) + UDP-N-acetyl-alpha-D-glucosamine(2-) <=> H(+) + UTP (3-) + N-acetyl-alpha-D-glucosamine 1-phosphate(2-) in the intracellular. UTP:N-acetyl-alpha-D-glucosamine-1-phosphate uridylyltransferase (EC 2.7.7.23), encoded by Hhal_2428 or MetaCyc_GI3I_2482_MONOMER.
- H(+) + CoA + N-acetyl-alpha-D-glucosamine 1-phosphate(2-) <=> acetyl-CoA(4-) + alpha-D-glucosamine 1-phosphate(1-) in the intracellular. Acetyl-CoA:D-glucosamine-1-phosphate N-acetyltransferase (EC 2.3.1.157), encoded by Hhal_2428 or MetaCyc_GI3I_2482_MONOMER.
- alpha-D-glucosamine 1-phosphate(1-) <=> 2-ammonio-2-deoxy-D-glucopyranose 6-phosphate(1-) in the intracellular. D-Glucosamine 1-phosphate 1,6-phosphomutase (EC 5.4.2.10, 5.4.2.2), encoded by Hhal_1768 or MetaCyc_GI3I_1814_MONOMER.
- L-glutamine zwitterion + beta-D-fructofuranose 6-phosphate(2-) <=> 2-ammonio-2-deoxy-D-glucopyranose 6-phosphate(1-) + L-glutamate in the intracellular. L-glutamine:D-fructose-6-phosphate isomerase (deaminating) (EC 2.6.1.16), encoded by Hhal_2426 or Hhal_1597 or MetaCyc_GI3I_2480_MONOMER.
- H2O + 2-ammonio-2-deoxy-D-glucopyranose 6-phosphate(1-) <=> NH4(+) + beta-D-fructofuranose 6-phosphate(2-) in the intracellular. D-glucosamine-6-phosphate aminohydrolase (ketol isomerizing) (EC 3.5.99.6), encoded by Hhal_1597 or Hhal_2426.
- H(+) + alpha-D-glucose 6-phosphate(2-) + ADP <=> ATP + alpha-D-glucose in the intracellular. ATP:alpha-D-glucose 6-phosphotransferase (EC 2.7.1.1, 2.7.1.2), encoded by Hhal_1119.
- an oligophosphate + alpha-D-glucose <=> an oligophosphate + alpha-D-glucose 6-phosphate(2-) in the intracellular. Polyphosphate:D-glucose 6-phosphotransferase (EC 2.7.1.63), encoded by Hhal_1119.

Genes: Hhal_2177, MetaCyc_GI3I_2229_MONOMER, Hhal_2297, MetaCyc_GI3I_2350_MONOMER, Hhal_1119, Hhal_2195, MetaCyc_GI3I_2247_MONOMER, Hhal_2178, MetaCyc_GI3I_2230_MONOMER, Hhal_1538, MetaCyc_GI3I_1578_MONOMER, Hhal_0769, Hhal_1537, MetaCyc_GI3I_791_MONOMER, MetaCyc_GI3I_1577_MONOMER, Hhal_2426, Hhal_1597, MetaCyc_GI3I_2480_MONOMER, Hhal_2179, Hhal_1106, Hhal_1864, MetaCyc_GI3I_1141_MONOMER, MetaCyc_GI3I_1912_MONOMER, Hhal_2428, MetaCyc_GI3I_2482_MONOMER, Hhal_1768, MetaCyc_GI3I_1814_MONOMER, Hhal_0760, Hhal_2114, MetaCyc_GI3I_2165_MONOMER, Hhal_0761, Hhal_2089, MetaCyc_GI3I_783_MONOMER, MetaCyc_GI3I_2139_MONOMER, Hhal_1261, MetaCyc_GI3I_1298_MONOMER, Hhal_2281